# Cardiolipin Biosynthesis CL(18:4(6Z,9Z,12Z,15Z)/20:2(11Z,14Z)/18:4(6Z,9Z,12Z,15Z)/18:2(9Z,12Z)) (SMP0712643)

Organism: Rattus norvegicus
Category: Metabolite Pathway / Metabolic

## Summary
Cardiolipin (CL) is an important component of the inner mitochondrial membrane where it constitutes about 20% of the total lipid composition. It is essential for the optimal function of numerous enzymes that are involved in mitochondrial energy metabolism (Wikipedia). Cardiolipin biosynthesis occurs mainly in the mitochondria, but there also exists an alternative synthesis route for CDP-diacylglycerol that takes place in the endoplasmic reticulum. This second route may supplement this pathway. All membrane-localized enzymes are coloured dark green in the image. First, dihydroxyacetone phosphate (or glycerone phosphate) from glycolysis is used by the cytosolic enzyme glycerol-3-phosphate dehydrogenase [NAD(+)] to synthesize sn-glycerol 3-phosphate. Second, the mitochondrial outer membrane enzyme glycerol-3-phosphate acyltransferase esterifies an acyl-group to the sn-1 position of sn-glycerol 3-phosphate to form 1-acyl-sn-glycerol 3-phosphate (lysophosphatidic acid or LPA). Third, the enzyme 1-acyl-sn-glycerol-3-phosphate acyltransferase converts LPA into phosphatidic acid (PA or 1,2-diacyl-sn-glycerol 3-phosphate) by esterifying an acyl-group to the sn-2 position of the glycerol backbone. PA is then transferred to the inner mitochondrial membrane to continue cardiolipin synthesis. Fourth, magnesium-dependent phosphatidate cytidylyltransferase catalyzes the conversion of PA into CDP-diacylglycerol. Fifth, CDP-diacylglycerol--glycerol-3-phosphate 3-phosphatidyltransferase synthesizes phosphatidylglycerophosphate (PGP). Sixth, phosphatidylglycerophosphatase and protein-tyrosine phosphatase dephosphorylates PGP to form phosphatidylglycerol (PG). Last, cardiolipin synthase catalyzes the synthesis of cardiolipin by transferring a phosphatidyl group from a second CDP-diacylglycerol to PG. It requires a divalent metal cation cofactor.

## References
PMID 15057822, PMID 22673903, PMID 15489334, PMID 15632090